A KEGG organism pathway
Organism: Enterococcus faecalis DENG1 (Prokaryotes > Bacteria > Bacilli > Enterococcus)
The steps and any description are KEGG's general ones. This genome's genes are matched to them by orthology.

[Reaction sequence 1]
(1) Ascorbate => L-Ascorbate 6-phosphate. Protein N(pi)-phospho-L-histidine + Ascorbate <=> Protein histidine + L-Ascorbate 6-phosphate (R07671, EC 2.7.1.194). Catalysed by ascorbate PTS system EIIA or EIIAB component: ulaC (DENG_00604), ulaC (DENG_01263); ascorbate PTS system EIIB component: ulaB (DENG_00605), ulaB (DENG_01265), ulaB (DENG_02848); ascorbate PTS system EIIC component: ulaA (DENG_01264), ulaA (DENG_02847).
(2) L-Ascorbate 6-phosphate => 3-Dehydro-L-gulonate 6-phosphate. L-Ascorbate 6-phosphate + H2O <=> 3-Dehydro-L-gulonate 6-phosphate (R07677, EC 3.1.1.-). Catalysed by L-ascorbate 6-phosphate lactonase: ulaG (DENG_01262).
(3) 3-Dehydro-L-gulonate 6-phosphate => L-Xylulose 5-phosphate. 3-Dehydro-L-gulonate 6-phosphate + H+ <=> L-Xylulose 5-phosphate + CO2 (R07125, EC 4.1.1.85). Catalysed by 3-dehydro-L-gulonate-6-phosphate decarboxylase: sgbH (DENG_01266).
(4) L-Xylulose 5-phosphate => L-Ribulose 5-phosphate. L-Ribulose 5-phosphate <=> L-Xylulose 5-phosphate (R03244, EC 5.1.3.22). Catalysed by L-ribulose-5-phosphate 3-epimerase: sgbU (DENG_01267).
(5) L-Ribulose 5-phosphate <=> D-Xylulose 5-phosphate (R05850, EC 5.1.3.4). Catalysed by L-ribulose-5-phosphate 4-epimerase: araD (DENG_01268).

[Further reactions]
- UDP-glucose => UDP-glucuronate. UDP-glucose + H2O + 2 NAD+ <=> UDP-glucuronate + 2 NADH + 2 H+ (R00286, EC 1.1.1.22). Catalysed by UDPglucose 6-dehydrogenase: ugdh (DENG_00480).
- D-Glucuronolactone <=> D-Glucarate. D-Glucuronolactone + NAD+ + 2 H2O <=> D-Glucarate + NADH + H+ (R02957, EC 1.2.1.3). Catalysed by aldehyde dehydrogenase (NAD+): DENG_00232.
- 2,5-Dioxopentanoate <=> 2-Oxoglutarate. 2,5-Dioxopentanoate + NADP+ + H2O <=> 2-Oxoglutarate + NADPH + H+ (R00264, EC 1.2.1.3). Catalysed by aldehyde dehydrogenase (NAD+): DENG_00232.

[Compounds on the reference map, across all species]
Pyruvate; 2-Oxoglutarate; UDP-glucose; Ascorbate; GDP-mannose; myo-Inositol; UDP-glucuronate; D-Glucuronate; D-Arabinose; D-Xylulose 5-phosphate; L-Arabinose; D-Galacturonate; 2,5-Dioxopentanoate; L-Arabinonate; D-Tagaturonate; UDP-D-galacturonate; 3-Dehydro-L-gulonate; D-Arabinono-1,4-lactone; 5-Dehydro-4-deoxy-D-glucarate; 2-Dehydro-3-deoxy-L-arabinonate; L-Gulonate; D-Glucarate; D-Arabinonate; D-Galactarate; L-Gulono-1,4-lactone; Monodehydroascorbate; L-Ribulose 5-phosphate; L-Arabinono-1,4-lactone; L-Galactono-1,4-lactone; 2-Hydroxy-3-oxopropanoate; Threonate; L-Galactose; GDP-L-galactose; D-Glucuronolactone; beta-D-Glucuronoside; 3-Dehydro-L-threonate; L-xylo-Hexulonolactone; L-Xylulose 5-phosphate; 2-Dehydro-3-deoxy-D-xylonate; 2-Dehydro-3-deoxy-D-glucarate; 1-Phospho-alpha-D-galacturonate; (4R,5S)-4,5,6-Trihydroxy-2,3-dioxohexanoate; D-Glucuronate 1-phosphate; L-Xylonate; L-Lyxonate; Dehydroascorbate; Dehydro-D-arabinono-1,4-lactone; 3-Dehydro-L-gulonate 6-phosphate; L-Gulose; L-Gulose 1-phosphate; GDP-L-gulose; beta-L-Galactose 1-phosphate; L-Galactonate; L-Ascorbate 6-phosphate; D-Galactaro-1,5-lactone; D-Galactaro-1,4-lactone; L-Galactono-1,5-lactone

The pathway described above: Ascorbate and aldarate metabolism - Enterococcus faecalis DENG1
KEGG pathway efn00053
Class: Metabolism > Carbohydrate metabolism

[Modules complete in this genome]
- Ascorbate degradation, ascorbate => D-xylulose-5P (M00550)

[Related pathways]
- Citrate cycle (TCA cycle); Pentose and glucuronate interconversions; Fructose and mannose metabolism; Amino sugar and nucleotide sugar metabolism; Glyoxylate and dicarboxylate metabolism
